One subsystem of AGORA2 Salmonella enterica subsp enterica serovar Agona str 68 U 05, a genome-scale metabolic model of Salmonella enterica subsp enterica serovar Agona str 68 U 05, version 2.01: 206 reactions and 68 genes (part 1 of 2).

reaction | equation | compartment | EC | gene rule | PMID
2-Acyl-1-(1-alkenyl)-sn-glycero-3-phosphate hydrolase | 2-Acyl-1-(1-Alkenyl)-Sn-Glycero-3-Phosphate + H2O <-> 1-Alkenyl-2-acylglycerol + 2 H+ + phosphate | cytosol | - | WP_000830109.1 | -
CDPcholine:1-alkenyl-2-acylglycerol cholinephosphotransferase | 1-Alkenyl-2-acylglycerol + CDPcholine <-> Choline plasmalogen + CMP + H+ | cytosol | - | WP_000040012.1 | -
1-Alkyl-2-acylglycerol: choline phosphotransferase | 1-alkyl 2-acylglycerol + CDPcholine <-> 1-alkyl 2-acylglycerol 3-phosphocholine + CMP + H2O + H+ | cytosol | - | WP_000052221.1 | -
Acetyl-CoA:1-alkyl-sn-glycero-3-phosphate 2-O-acetyltransferase | 1-alkyl-sn-glycerol 3-phosphate(1-) + Acetyl-CoA + H+ <-> 2-Acetyl-1-alkyl-sn-glycero-3-phosphate + CoA | cytosol | - | WP_001263885.1 or SA68_RS20350 | -
14-methyl-hexa-decanoyl-ACP[acyl-carrier-protein] transferase | 14-methyl-hexa-decanoyl-ACP + CoA <-> acyl carrier protein + fa12coa,Anteiso-C17:0 CoA Anteisoheptadecanoyl-CoA | cytosol | 2.3.1.180 | SA68_RS20885 | -
2-methylbutanoyl-CoA[acyl-carrier-protein] transferase | 2-methylbutanoyl-CoA(4-) + acyl carrier protein <-> 2-methylbutanoyl-ACP,2-methylbutyryl-ACP + CoA | cytosol | 2.3.1.180 | SA68_RS20885 | -
12-methyl-tetra-decanoyl-ACP[acyl-carrier-protein] transferase | 12-methyl-tetra-decanoyl-ACP + CoA <-> acyl carrier protein + fa4coa,Anteiso-C15:0 CoA Anteisopentadecanoyl-CoA | cytosol | 2.3.1.180 | SA68_RS20885 | -
2-methylpropionyl-CoA[acyl-carrier-protein] transferase | acyl carrier protein + isobutyryl-CoA(4-) <-> 2-methylpropionyl-ACP,isobutyryl-ACP + CoA | cytosol | 2.3.1.180 | SA68_RS20885 | -
14-methyl-pentadecanoyl-ACP[acyl-carrier-protein] transferase | 14-methyl-pentadecanoyl-ACP + CoA <-> acyl carrier protein + fa6coa,Iso-C16:0 CoA Isohexadecanoyl-CoA | cytosol | 2.3.1.180 | SA68_RS20885 | -
15-methyl-hexa-decanoyl-ACP[acyl-carrier-protein] transferase | 15-methyl-hexa-decanoyl-ACP + CoA <-> acyl carrier protein + fa11coa, Iso-C17:0 CoA Isoheptadecanoyl-CoA | cytosol | 2.3.1.180 | SA68_RS20885 | -
13-methyl-tetra-decanoyl-ACP[acyl-carrier-protein] transferase | 13-methyl-tetra-decanoyl-ACP + CoA <-> acyl carrier protein + fa3coa,Iso-C15:0 CoA Isopentadecanoyl-CoA | cytosol | 2.3.1.180 | SA68_RS20885 | -
12-methyl-tridecanoyl-ACP[acyl-carrier-protein] transferase | 12-methyl-tridecanoyl-ACP + CoA <-> acyl carrier protein + fa1coa,Iso-C14:0 CoA Isotetradecanoyl-CoA | cytosol | 2.3.1.180 | SA68_RS20885 | -
3-methylbutanoyl-CoA[acyl-carrier-protein] transferase | acyl carrier protein + Isovaleryl-CoA <-> 3-methylbutanoyl-ACP,isovaleryl-ACP + CoA | cytosol | 2.3.1.180 | SA68_RS20885 | -
hexadecanoyl-ACP[acyl-carrier-protein] transferase | CoA + Palmitoyl-ACP (n-C16:0ACP) <-> acyl carrier protein + Palmitoyl-CoA (n-C16:0CoA) | cytosol | 2.3.1.180 | SA68_RS20885 | -
stearyl-ACP[acyl-carrier-protein] transferase | CoA + Octadecanoyl-ACP (n-C18:0ACP) <-> acyl carrier protein + Stearoyl-CoA (n-C18:0CoA) | cytosol | 2.3.1.180 | SA68_RS20885 | -
tetradecanoyl-ACP[acyl-carrier-protein] transferase | CoA + Myristoyl-ACP (n-C14:0ACP) <-> acyl carrier protein + Tetradecanoyl-CoA (n-C14:0CoA) | cytosol | 2.3.1.180 | SA68_RS20885 | -
myristoyl-1-acylglycerol-3-phosphate O-acyltransferase | 1-tetradecanoyl-sn-glycerol 3-phosphate + Tetradecanoyl-CoA (n-C14:0CoA) -> CoA + 1,2-ditetradecanoyl-sn-glycerol 3-phosphate | cytosol | 2.3.1.51 | WP_000965730.1 or SA68_RS08690 | -
CDP-diacylglycerol synthetase (n-C14:0) | CTP + H+ + 1,2-ditetradecanoyl-sn-glycerol 3-phosphate -> CDP-1,2-ditetradecanoylglycerol + Diphosphate | cytosol | 2.7.7.41 | WP_000922422.1 or SA68_RS26845 | -
CDP-Diacylglycerol pyrophostatase (n-C14:0) | CDP-1,2-ditetradecanoylglycerol + H2O -> CMP + 2 H+ + 1,2-ditetradecanoyl-sn-glycerol 3-phosphate | cytosol | 3.6.1.26 | WP_000750756.1 or SA68_RS22935 | -
Phosphatidylglycerol synthase (n-C14:0) | CDP-1,2-ditetradecanoylglycerol + Glycerol 3-phosphate -> CMP + H+ + Phosphatidylglycerophosphate (ditetradecanoyl, n-C14:0) | cytosol | 2.7.8.5 | WP_001160192.1 or SA68_RS16195 | -
phosphatidylglycerol phosphate phosphatase (n-C14:0) | H2O + Phosphatidylglycerophosphate (ditetradecanoyl, n-C14:0) -> Phosphatidylglycerol (ditetradecanoyl, n-C14:0) + phosphate | cytosol | 3.1.3.27 | (WP_000154063.1 or SA68_RS10320) or (WP_000948651.1 or SA68_RS18645) | -
myristoyl-cardiolipin synthase | 2 Phosphatidylglycerol (ditetradecanoyl, n-C14:0) <-> cardiolipin (tetratetradecanoyl, n-C14:0) + Glycerol | cytosol | 2.7.8.- | SA68_RS18500 or SA68_RS23255 | -
palmitoyl-cardiolipin synthase | 2 Phosphatidylglycerol (dihexadecanoyl, n-C16:0) <-> cardiolipin (tetrahexadecanoyl, n-C16:0) + Glycerol | cytosol | 2.7.8.- | SA68_RS18500 or SA68_RS23255 | -
stearoyl-cardiolipin synthase | 2 Phosphatidylglycerol (dioctadecanoyl, n-C18:0) <-> cardiolipin (tetraoctadecanoyl, n-C18:0) + Glycerol | cytosol | 2.7.8.- | SA68_RS18500 or SA68_RS23255 | -
anteisopentadecanoyl-cardiolipin synthase | 2 Phosphatidylglycerol (12-methyl-tetradecanoyl, anteiso-C15) <-> cardiolipin (12-methyl-tetradecanoyl, anteiso-C15) + Glycerol | cytosol | 2.7.8.- | SA68_RS23255 or SA68_RS18500 | -
anteisoheptadecanoyl-cardiolipin synthase | 2 Phosphatidylglycerol (14-methyl-hexadecanoyl, anteiso-C17) <-> cardiolipin (14-methyl-hexadecanoyl, anteiso-C17) + Glycerol | cytosol | 2.7.8.- | SA68_RS18500 or SA68_RS23255 | -
isotetradecanoyl-cardiolipin synthase | 2 Phosphatidylglycerol (12-methyltridecanoyl, iso-C14) <-> cardiolipin (12-methyl-tridecanoyl, iso-C14) + Glycerol | cytosol | 2.7.8.- | SA68_RS23255 or SA68_RS18500 | -
isopentadecanoyl-cardiolipin synthase | 2 Phosphatidylglycerol (13-methyltetradecanoyl, iso-C15) <-> cardiolipin (13-methyl-tetradecanoyl, iso-C15) + Glycerol | cytosol | 2.7.8.- | SA68_RS23255 or SA68_RS18500 | -
isohexadecanoyl-cardiolipin synthase | 2 Phosphatidylglycerol (14-methylpentadecanoyl, iso-C16) <-> cardiolipin (14-methyl-pentadecanoyl, iso-C16) + Glycerol | cytosol | 2.7.8.- | SA68_RS18500 or SA68_RS23255 | -
isoheptadecanoyl-cardiolipin synthase | 2 Phosphatidylglycerol (15-methyl-hexadecanoyl, iso-C17) <-> cardiolipin (15-methyl-hexadecanoyl, iso-C17) + Glycerol | cytosol | 2.7.8.- | SA68_RS18500 or SA68_RS23255 | -
Glycerol dehydrogenase | Glycerol + NAD+ -> glycerone + H+ + NADH | cytosol | 1.1.1.6 | (SA68_RS11160 or SA68_RS23020 or SA68_RS12840 or WP_000258843.1 or WP_000374043.1) or (WP_000374043.1 or SA68_RS11160 or SA68_RS23020 or WP_000258843.1 or SA68_RS12840) | -
Glycerol Kinase | ATP + Glycerol -> ADP + Glycerol 3-phosphate + H+ | cytosol | 2.7.1.30 | SA68_RS23135 or WP_000136808.1 | -
glycerol-3-phosphate acyltransferase (C12:0) | Dodecanoyl-ACP (n-C12:0ACP) + Glycerol 3-phosphate -> 1-acyl-sn-glycerol 3-phosphate(2-) + acyl carrier protein | cytosol | 2.3.1.15 | (SA68_RS17370 or WP_001272784.1) or (SA68_RS20895 and SA68_RS26455) | -
1-tetradecanoyl-sn-glycerol 3-phosphate O-acyltransferase (n-C12:0) | 1-acyl-sn-glycerol 3-phosphate(2-) + Dodecanoyl-ACP (n-C12:0ACP) -> acyl carrier protein + 1,2-didodecanoyl-sn-glycerol 3-phosphate | cytosol | 2.3.1.51 | WP_000965730.1 or SA68_RS08690 | -
CDP-diacylglycerol synthetase (n-C12:0) | CTP + H+ + 1,2-didodecanoyl-sn-glycerol 3-phosphate -> CDP-1,2-didodecanoylglycerol + Diphosphate | cytosol | 2.7.7.41 | WP_000922422.1 or SA68_RS26845 | -
CDP-Diacylglycerol pyrophostatase (n-C12:0) | CDP-1,2-didodecanoylglycerol + H2O -> CMP + 2 H+ + 1,2-didodecanoyl-sn-glycerol 3-phosphate | cytosol | 3.6.1.26 | WP_000750756.1 or SA68_RS22935 | -
Phosphatidylglycerol synthase (n-C12:0) | CDP-1,2-didodecanoylglycerol + Glycerol 3-phosphate -> CMP + H+ + Phosphatidylglycerophosphate (didodecanoyl, n-C12:0) | cytosol | 2.7.8.5 | WP_001160192.1 or SA68_RS16195 | -
phosphatidylglycerol phosphate phosphatase (n-C14:0) | H2O + Phosphatidylglycerophosphate (didodecanoyl, n-C12:0) -> Phosphatidylglycerol (didodecanoyl, n-C12:0) + phosphate | cytosol | 3.1.3.27 | (WP_000154063.1 or SA68_RS10320) or (SA68_RS18645 or WP_000948651.1) | -
Phosphatidylserine syntase (n-C12:0) | CDP-1,2-didodecanoylglycerol + L-serine -> CMP + H+ + phosphatidylserine (didodecanoyl, n-C12:0) | cytosol | 2.7.8.8 | SA68_RS14490 | -
Phosphatidylserine decarboxylase (n-C12:0) | H+ + phosphatidylserine (didodecanoyl, n-C12:0) -> CO2 + phosphatidylethanolamine (didodecanoyl, n-C12:0) | cytosol | 4.1.1.65 | SA68_RS11530 | -
Lysophospholipase L1 (2-acylglycerophosphotidate, n-C12:0) | 1-acyl-sn-glycerol 3-phosphate(2-) + H2O -> laurate + Glycerol 3-phosphate + H+ | cytosol | 3.1.1.5 | SA68_RS24950 or WP_000487685.1 | -
glycerol-3-phosphate acyltransferase (C14:0) | Glycerol 3-phosphate + Myristoyl-ACP (n-C14:0ACP) -> 1-tetradecanoyl-sn-glycerol 3-phosphate + acyl carrier protein | cytosol | 2.3.1.15 | (SA68_RS17370 or WP_001272784.1) or (SA68_RS26455 and SA68_RS20895) | -
1-tetradecanoyl-sn-glycerol 3-phosphate O-acyltransferase (n-C14:0) | 1-tetradecanoyl-sn-glycerol 3-phosphate + Myristoyl-ACP (n-C14:0ACP) -> acyl carrier protein + 1,2-ditetradecanoyl-sn-glycerol 3-phosphate | cytosol | 2.3.1.51 | WP_000965730.1 or SA68_RS08690 | -
Lysophospholipase L1 (2-acylglycerophosphotidate, n-C14:0) | 1-tetradecanoyl-sn-glycerol 3-phosphate + H2O -> Glycerol 3-phosphate + H+ + tetradecanoate (n-C14:0) | cytosol | 3.1.1.5 | WP_000487685.1 or SA68_RS24950 | -
glycerol-3-phosphate acyltransferase (C14:1) | Glycerol 3-phosphate + cis-tetradec-7-enoyl-[acyl-carrier protein] (n-C14:1) -> 1-tetradec-7-enoyl-sn-glycerol 3-phosphate + acyl carrier protein | cytosol | 2.3.1.15 | (WP_001272784.1 or SA68_RS17370) or (SA68_RS20895 and SA68_RS26455) | -
1-tetradec-7-enoyl-sn-glycerol 3-phosphate O-acyltransferase (n-C14:1) | 1-tetradec-7-enoyl-sn-glycerol 3-phosphate + cis-tetradec-7-enoyl-[acyl-carrier protein] (n-C14:1) -> acyl carrier protein + 1,2-ditetradec-7-enoyl-sn-glycerol 3-phosphate | cytosol | 2.3.1.51 | WP_000965730.1 or SA68_RS08690 | -
CDP-diacylglycerol synthetase (n-C14:1) | CTP + H+ + 1,2-ditetradec-7-enoyl-sn-glycerol 3-phosphate -> CDP-1,2-ditetradec-7-enoylglycerol + Diphosphate | cytosol | 2.7.7.41 | WP_000922422.1 or SA68_RS26845 | -
CDP-Diacylglycerol pyrophostatase (n-C14:1) | CDP-1,2-ditetradec-7-enoylglycerol + H2O -> CMP + 2 H+ + 1,2-ditetradec-7-enoyl-sn-glycerol 3-phosphate | cytosol | 3.6.1.26 | WP_000750756.1 or SA68_RS22935 | -
Phosphatidylglycerol synthase (n-C14:1) | CDP-1,2-ditetradec-7-enoylglycerol + Glycerol 3-phosphate -> CMP + H+ + Phosphatidylglycerophosphate (ditetradec-7-enoyl, n-C14:1) | cytosol | 2.7.8.5 | WP_001160192.1 or SA68_RS16195 | -
phosphatidylglycerol phosphate phosphatase (n-C14:1) | H2O + Phosphatidylglycerophosphate (ditetradec-7-enoyl, n-C14:1) -> Phosphatidylglycerol (ditetradec-7-enoyl, n-C14:1) + phosphate | cytosol | 3.1.3.27 | (SA68_RS10320 or WP_000154063.1) or (SA68_RS18645 or WP_000948651.1) | -
Phosphatidylserine syntase (n-C14:1) | CDP-1,2-ditetradec-7-enoylglycerol + L-serine -> CMP + H+ + phosphatidylserine (ditetradec-7-enoyl, n-C14:1) | cytosol | 2.7.8.8 | SA68_RS14490 | -
Phosphatidylserine decarboxylase (n-C14:1) | H+ + phosphatidylserine (ditetradec-7-enoyl, n-C14:1) -> CO2 + phosphatidylethanolamine (ditetradec-7-enoyl, n-C14:1) | cytosol | 4.1.1.65 | SA68_RS11530 | -
Lysophospholipase L1 (2-acylglycerophosphotidate, n-C14:1) | 1-tetradec-7-enoyl-sn-glycerol 3-phosphate + H2O -> Glycerol 3-phosphate + H+ + tetradecenoate (n-C14:1) | cytosol | 3.1.1.5 | SA68_RS24950 or WP_000487685.1 | -
glycerol-3-phosphate acyltransferase (C16:0) | Glycerol 3-phosphate + Palmitoyl-ACP (n-C16:0ACP) -> 1-hexadecanoyl-sn-glycerol 3-phosphate + acyl carrier protein | cytosol | 2.3.1.15 | (WP_001272784.1 or SA68_RS17370) or (SA68_RS26455 and SA68_RS20895) | -
palmitoyl-1-acylglycerol-3-phosphate O-acyltransferase | 1-hexadecanoyl-sn-glycerol 3-phosphate + Palmitoyl-CoA (n-C16:0CoA) -> CoA + 1,2-dihexadecanoyl-sn-glycerol 3-phosphate | cytosol | 2.3.1.51 | SA68_RS08690 or WP_000965730.1 | -
CDP-diacylglycerol synthetase (n-C16:0) | CTP + H+ + 1,2-dihexadecanoyl-sn-glycerol 3-phosphate -> CDP-1,2-dihexadecanoylglycerol + Diphosphate | cytosol | 2.7.7.41 | WP_000922422.1 or SA68_RS26845 | -
CDP-Diacylglycerol pyrophostatase (n-C16:0) | CDP-1,2-dihexadecanoylglycerol + H2O -> CMP + 2 H+ + 1,2-dihexadecanoyl-sn-glycerol 3-phosphate | cytosol | 3.6.1.26 | WP_000750756.1 or SA68_RS22935 | -
Phosphatidylglycerol synthase (n-C16:0) | CDP-1,2-dihexadecanoylglycerol + Glycerol 3-phosphate -> CMP + H+ + Phosphatidylglycerophosphate (dihexadecanoyl, n-C16:0) | cytosol | 2.7.8.5 | WP_001160192.1 or SA68_RS16195 | -
phosphatidylglycerol phosphate phosphatase (n-C16:0) | H2O + Phosphatidylglycerophosphate (dihexadecanoyl, n-C16:0) -> Phosphatidylglycerol (dihexadecanoyl, n-C16:0) + phosphate | cytosol | 3.1.3.27 | (WP_000154063.1 or SA68_RS10320) or (WP_000948651.1 or SA68_RS18645) | -
Phosphatidylserine syntase (n-C16:0) | CDP-1,2-dihexadecanoylglycerol + L-serine -> CMP + H+ + phosphatidylserine (dihexadecanoyl, n-C16:0) | cytosol | 2.7.8.8 | SA68_RS14490 | -
Phosphatidylserine decarboxylase (n-C16:0) | H+ + phosphatidylserine (dihexadecanoyl, n-C16:0) -> CO2 + phosphatidylethanolamine (dihexadecanoyl, n-C16:0) | cytosol | 4.1.1.65 | SA68_RS11530 | -
1-hexadecanoyl-sn-glycerol 3-phosphate O-acyltransferase (n-C16:0) | 1-hexadecanoyl-sn-glycerol 3-phosphate + Palmitoyl-ACP (n-C16:0ACP) -> acyl carrier protein + 1,2-dihexadecanoyl-sn-glycerol 3-phosphate | cytosol | 2.3.1.51 | WP_000965730.1 or SA68_RS08690 | -
Lysophospholipase L1 (2-acylglycerophosphotidate, n-C16:0) | 1-hexadecanoyl-sn-glycerol 3-phosphate + H2O -> Glycerol 3-phosphate + H+ + Hexadecanoate (n-C16:0) | cytosol | 3.1.1.5 | WP_000487685.1 or SA68_RS24950 | -
glycerol-3-phosphate acyltransferase (C16:1) | Glycerol 3-phosphate + cis-hexadec-9-enoyl-[acyl-carrier protein] (n-C16:1) -> 1-hexadec-9-enoyl-sn-glycerol 3-phosphate + acyl carrier protein | cytosol | 2.3.1.15 | (SA68_RS17370 or WP_001272784.1) or (SA68_RS26455 and SA68_RS20895) | -
1-hexadec-7-enoyl-sn-glycerol 3-phosphate O-acyltransferase (n-C16:1) | 1-hexadec-9-enoyl-sn-glycerol 3-phosphate + cis-hexadec-9-enoyl-[acyl-carrier protein] (n-C16:1) -> acyl carrier protein + 1,2-dihexadec-9-enoyl-sn-glycerol 3-phosphate | cytosol | 2.3.1.51 | WP_000965730.1 or SA68_RS08690 | -
CDP-diacylglycerol synthetase (n-C16:1) | CTP + H+ + 1,2-dihexadec-9-enoyl-sn-glycerol 3-phosphate -> CDP-1,2-dihexadec-9-enoylglycerol + Diphosphate | cytosol | 2.7.7.41 | WP_000922422.1 or SA68_RS26845 | -
CDP-Diacylglycerol pyrophostatase (n-C16:1) | CDP-1,2-dihexadec-9-enoylglycerol + H2O -> CMP + 2 H+ + 1,2-dihexadec-9-enoyl-sn-glycerol 3-phosphate | cytosol | 3.6.1.26 | SA68_RS22935 or WP_000750756.1 | -
Phosphatidylglycerol synthase (n-C16:1) | CDP-1,2-dihexadec-9-enoylglycerol + Glycerol 3-phosphate -> CMP + H+ + Phosphatidylglycerophosphate (dihexadec-9-enoyl, n-C16:1) | cytosol | 2.7.8.5 | SA68_RS16195 or WP_001160192.1 | -
phosphatidylglycerol phosphate phosphatase (n-C16:1) | H2O + Phosphatidylglycerophosphate (dihexadec-9-enoyl, n-C16:1) -> Phosphatidylglycerol (dihexadec-9-enoyl, n-C16:1) + phosphate | cytosol | 3.1.3.27 | (SA68_RS10320 or WP_000154063.1) or (SA68_RS18645 or WP_000948651.1) | -
Phosphatidylserine syntase (n-C16:1) | CDP-1,2-dihexadec-9-enoylglycerol + L-serine -> CMP + H+ + phosphatidylserine (dihexadec-9-enoyl, n-C16:1) | cytosol | 2.7.8.8 | SA68_RS14490 | -
Phosphatidylserine decarboxylase (n-C16:1) | H+ + phosphatidylserine (dihexadec-9-enoyl, n-C16:1) -> CO2 + phosphatidylethanolamine (dihexadec-9enoyl, n-C16:1) | cytosol | 4.1.1.65 | SA68_RS11530 | -
Lysophospholipase L1 (2-acylglycerophosphotidate, n-C16:1) | 1-hexadec-9-enoyl-sn-glycerol 3-phosphate + H2O -> Glycerol 3-phosphate + H+ + Hexadecenoate (n-C16:1) | cytosol | 3.1.1.5 | WP_000487685.1 or SA68_RS24950 | -
glycerol-3-phosphate acyltransferase (C18:0) | Glycerol 3-phosphate + Octadecanoyl-ACP (n-C18:0ACP) -> 1-octadecanoyl-sn-glycerol 3-phosphate + acyl carrier protein | cytosol | 2.3.1.15 | (SA68_RS17370 or WP_001272784.1) or (SA68_RS20895 and SA68_RS26455) | -
stearoyl-1-acylglycerol-3-phosphate O-acyltransferase | 1-octadecanoyl-sn-glycerol 3-phosphate + Stearoyl-CoA (n-C18:0CoA) -> CoA + 1,2-dioctadecanoyl-sn-glycerol 3-phosphate | cytosol | 2.3.1.51 | WP_000965730.1 or SA68_RS08690 | -
CDP-diacylglycerol synthetase (n-C18:0) | CTP + H+ + 1,2-dioctadecanoyl-sn-glycerol 3-phosphate -> CDP-1,2-dioctadecanoylglycerol + Diphosphate | cytosol | 2.7.7.41 | SA68_RS26845 or WP_000922422.1 | -
CDP-Diacylglycerol pyrophostatase (n-C18:0) | CDP-1,2-dioctadecanoylglycerol + H2O -> CMP + 2 H+ + 1,2-dioctadecanoyl-sn-glycerol 3-phosphate | cytosol | 3.6.1.26 | SA68_RS22935 or WP_000750756.1 | -
Phosphatidylglycerol synthase (n-C18:0) | CDP-1,2-dioctadecanoylglycerol + Glycerol 3-phosphate -> CMP + H+ + Phosphatidylglycerophosphate (dioctadecanoyl, n-C18:0) | cytosol | 2.7.8.5 | SA68_RS16195 or WP_001160192.1 | -
phosphatidylglycerol phosphate phosphatase (n-C18:0) | H2O + Phosphatidylglycerophosphate (dioctadecanoyl, n-C18:0) -> Phosphatidylglycerol (dioctadecanoyl, n-C18:0) + phosphate | cytosol | 3.1.3.27 | (SA68_RS10320 or WP_000154063.1) or (SA68_RS18645 or WP_000948651.1) | -
Phosphatidylserine syntase (n-C18:0) | CDP-1,2-dioctadecanoylglycerol + L-serine -> CMP + H+ + phosphatidylserine (dioctadecanoyl, n-C18:0) | cytosol | 2.7.8.8 | SA68_RS14490 | -
Phosphatidylserine decarboxylase (n-C18:0) | H+ + phosphatidylserine (dioctadecanoyl, n-C18:0) -> CO2 + phosphatidylethanolamine (dioctadecanoyl, n-C18:0) | cytosol | 4.1.1.65 | SA68_RS11530 | -
1-octadecanoyl-sn-glycerol 3-phosphate O-acyltransferase (n-C18:0) | 1-octadecanoyl-sn-glycerol 3-phosphate + Octadecanoyl-ACP (n-C18:0ACP) -> acyl carrier protein + 1,2-dioctadecanoyl-sn-glycerol 3-phosphate | cytosol | 2.3.1.51 | WP_000965730.1 or SA68_RS08690 | -
Lysophospholipase L1 (2-acylglycerophosphotidate, n-C18:0) | 1-octadecanoyl-sn-glycerol 3-phosphate + H2O -> Glycerol 3-phosphate + H+ + octadecanoate (n-C18:0) | cytosol | 3.1.1.5 | SA68_RS24950 or WP_000487685.1 | -
glycerol-3-phosphate acyltransferase (C18:1) | Glycerol 3-phosphate + cis-octadec-11-enoyl-[acyl-carrier protein] (n-C18:1) -> 1-octadec-11-enoyl-sn-glycerol 3-phosphate + acyl carrier protein | cytosol | 2.3.1.15 | (WP_001272784.1 or SA68_RS17370) or (SA68_RS20895 and SA68_RS26455) | -
1-octadec-7-enoyl-sn-glycerol 3-phosphate O-acyltransferase (n-C18:1) | 1-octadec-11-enoyl-sn-glycerol 3-phosphate + cis-octadec-11-enoyl-[acyl-carrier protein] (n-C18:1) -> acyl carrier protein + 1,2-dioctadec-11-enoyl-sn-glycerol 3-phosphate | cytosol | 2.3.1.51 | WP_000965730.1 or SA68_RS08690 | -
CDP-diacylglycerol synthetase (n-C18:1) | CTP + H+ + 1,2-dioctadec-11-enoyl-sn-glycerol 3-phosphate -> CDP-1,2-dioctadec-11-enoylglycerol + Diphosphate | cytosol | 2.7.7.41 | WP_000922422.1 or SA68_RS26845 | -
CDP-Diacylglycerol pyrophostatase (n-C18:1) | CDP-1,2-dioctadec-11-enoylglycerol + H2O -> CMP + 2 H+ + 1,2-dioctadec-11-enoyl-sn-glycerol 3-phosphate | cytosol | 3.6.1.26 | SA68_RS22935 or WP_000750756.1 | -
Phosphatidylglycerol synthase (n-C18:1) | CDP-1,2-dioctadec-11-enoylglycerol + Glycerol 3-phosphate -> CMP + H+ + Phosphatidylglycerophosphate (dioctadec-11-enoyl, n-C18:1) | cytosol | 2.7.8.5 | WP_001160192.1 or SA68_RS16195 | -
phosphatidylglycerol phosphate phosphatase (n-C18:1) | H2O + Phosphatidylglycerophosphate (dioctadec-11-enoyl, n-C18:1) -> Phosphatidylglycerol (dioctadec-11-enoyl, n-C18:1) + phosphate | cytosol | 3.1.3.27 | (SA68_RS10320 or WP_000154063.1) or (SA68_RS18645 or WP_000948651.1) | -
Phosphatidylserine syntase (n-C18:1) | CDP-1,2-dioctadec-11-enoylglycerol + L-serine -> CMP + H+ + phosphatidylserine (dioctadec-11-enoyl, n-C18:1) | cytosol | 2.7.8.8 | SA68_RS14490 | -
Phosphatidylserine decarboxylase (n-C18:1) | H+ + phosphatidylserine (dioctadec-11-enoyl, n-C18:1) -> CO2 + phosphatidylethanolamine (dioctadec-11-enoyl, n-C18:1) | cytosol | 4.1.1.65 | SA68_RS11530 | -
Lysophospholipase L1 (2-acylglycerophosphotidate, n-C18:1) | 1-octadec-11-enoyl-sn-glycerol 3-phosphate + H2O -> Glycerol 3-phosphate + H+ + octadecenoate (n-C18:1) | cytosol | 3.1.1.5 | SA68_RS24950 or WP_000487685.1 | -
anteisopentadecanoyl-glycerol-3-phosphate O-acyltransferase | fa4coa,Anteiso-C15:0 CoA Anteisopentadecanoyl-CoA + Glycerol 3-phosphate + H+ -> 1-anteisopentadecanoyl-sn-glycerol 3-phosphate (12-methyl-tetradecanoyl, anteiso-C15) + CoA | cytosol | 2.3.1.15 | (WP_001272784.1 or SA68_RS17370) or (SA68_RS26455 and SA68_RS20895) | -
anteisopentadecanoyl-1-acylglycerol-3-phosphate O-acyltransferase | 1-anteisopentadecanoyl-sn-glycerol 3-phosphate (12-methyl-tetradecanoyl, anteiso-C15) + fa4coa,Anteiso-C15:0 CoA Anteisopentadecanoyl-CoA -> CoA + H+ + 1,2-dianteisopentadecanoyl-sn-glycerol 3-phosphate (12-methyl-tetradecanoyl, anteiso-C15) | cytosol | 2.3.1.51 | WP_000965730.1 or SA68_RS08690 | -
anteisopentadecanoyl-phosphatidate cytidylyltransferase | CTP + H+ + 1,2-dianteisopentadecanoyl-sn-glycerol 3-phosphate (12-methyl-tetradecanoyl, anteiso-C15) -> CDP-1,2-dianteisopentadecanoylglycerol (12-methyl-tetradecanoyl, anteiso-C15) + Diphosphate | cytosol | 2.7.7.41 | SA68_RS26845 or WP_000922422.1 | -
anteisopentadecanoyl-CDPdiacylglycerolsn-glycerol-3-phosphate 3-phosphatidyltransferase | CDP-1,2-dianteisopentadecanoylglycerol (12-methyl-tetradecanoyl, anteiso-C15) + Glycerol 3-phosphate -> CMP + H+ + Phosphatidylglycerophosphate (12-methyl-tetradecanoyl, anteiso-C15) | cytosol | 2.7.8.5 | WP_001160192.1 or SA68_RS16195 | -
anteisopentadecanoyl-Phosphatidylglycerophosphate phosphohydrolase | H2O + Phosphatidylglycerophosphate (12-methyl-tetradecanoyl, anteiso-C15) -> Phosphatidylglycerol (12-methyl-tetradecanoyl, anteiso-C15) + phosphate | cytosol | 3.1.3.27 | (SA68_RS10320 or WP_000154063.1) or (SA68_RS18645 or WP_000948651.1) | -
anteisopentadecanoyl-CDPdiacylglycerol-serine O-phosphatidyltransferase | CDP-1,2-dianteisopentadecanoylglycerol (12-methyl-tetradecanoyl, anteiso-C15) + L-serine -> CMP + H+ + Phosphatidylserine (12-methyl-tetradecanoyl, anteiso-C15) | cytosol | 2.7.8.8 | SA68_RS14490 | -
anteisopentadecanoyl-phosphatidylserine decarboxylase | H+ + Phosphatidylserine (12-methyl-tetradecanoyl, anteiso-C15) -> CO2 + Phosphatidylethanolamine (12-methyl-tetradecanoyl, anteiso-C15) | cytosol | 4.1.1.65 | SA68_RS11530 | -
anteisoheptadecanoyl-glycerol-3-phosphate O-acyltransferase | fa12coa,Anteiso-C17:0 CoA Anteisoheptadecanoyl-CoA + Glycerol 3-phosphate -> 1-anteisoheptadecanoyl-sn-glycerol 3-phosphate (14-methyl-hexadecanoyl, anteiso-C17) + CoA | cytosol | 2.3.1.15 | (SA68_RS17370 or WP_001272784.1) or (SA68_RS26455 and SA68_RS20895) | -
anteisoheptadecanoyl-1-acylglycerol-3-phosphate O-acyltransferase | 1-anteisoheptadecanoyl-sn-glycerol 3-phosphate (14-methyl-hexadecanoyl, anteiso-C17) + fa12coa,Anteiso-C17:0 CoA Anteisoheptadecanoyl-CoA -> CoA + 1,2-dianteisoheptadecanoyl-sn-glycerol 3-phosphate (14-methyl-hexadecanoyl, anteiso-C17) | cytosol | 2.3.1.51 | WP_000965730.1 or SA68_RS08690 | -
anteisoheptadecanoyl-phosphatidate cytidylyltransferase | CTP + H+ + 1,2-dianteisoheptadecanoyl-sn-glycerol 3-phosphate (14-methyl-hexadecanoyl, anteiso-C17) -> CDP-1,2-dianteisoheptadecanoylglycerol (14-methyl-hexadecanoyl, anteiso-C17) + Diphosphate | cytosol | 2.7.7.41 | WP_000922422.1 or SA68_RS26845 | -
anteisoheptadecanoyl-CDPdiacylglycerolsn-glycerol-3-phosphate 3-phosphatidyltransferase | CDP-1,2-dianteisoheptadecanoylglycerol (14-methyl-hexadecanoyl, anteiso-C17) + Glycerol 3-phosphate -> CMP + H+ + Phosphatidylglycerophosphate (14-methyl-hexadecanoyl, anteiso-C17) | cytosol | 2.7.8.5 | SA68_RS16195 or WP_001160192.1 | -
anteisoheptadecanoyl-Phosphatidylglycerophosphate phosphohydrolase | H2O + Phosphatidylglycerophosphate (14-methyl-hexadecanoyl, anteiso-C17) -> Phosphatidylglycerol (14-methyl-hexadecanoyl, anteiso-C17) + phosphate | cytosol | 3.1.3.27 | (WP_000154063.1 or SA68_RS10320) or (WP_000948651.1 or SA68_RS18645) | -
anteisoheptadecanoyl-CDPdiacylglycerol-serine O-phosphatidyltransferase | CDP-1,2-dianteisoheptadecanoylglycerol (14-methyl-hexadecanoyl, anteiso-C17) + L-serine -> CMP + H+ + Phosphatidylserine (14-methyl-hexadecanoyl, anteiso-C17) | cytosol | 2.7.8.8 | SA68_RS14490 | -

Subsystem: Glycerophospholipid metabolism